Cardiolipin Biosynthesis CL(11:0/i-15:0/19:0/20:0) (SMP0187966)

Organism: Homo sapiens
Category: Metabolite Pathway / Metabolic

Summary
Cardiolipin (CL) is an important component of the inner mitochondrial membrane where it constitutes about 20% of the total lipid composition. It is essential for the optimal function of numerous enzymes that are involved in mitochondrial energy metabolism (Wikipedia). Cardiolipin biosynthesis occurs mainly in the mitochondria, but there also exists an alternative synthesis route for CDP-diacylglycerol that takes place in the endoplasmic reticulum. This second route may supplement this pathway. All membrane-localized enzymes are coloured dark green in the image. First, dihydroxyacetone phosphate (or glycerone phosphate) from glycolysis is used by the cytosolic enzyme glycerol-3-phosphate dehydrogenase [NAD(+)] to synthesize sn-glycerol 3-phosphate. Second, the mitochondrial outer membrane enzyme glycerol-3-phosphate acyltransferase esterifies an acyl-group to the sn-1 position of sn-glycerol 3-phosphate to form 1-acyl-sn-glycerol 3-phosphate (lysophosphatidic acid or LPA). Third, the enzyme 1-acyl-sn-glycerol-3-phosphate acyltransferase converts LPA into phosphatidic acid (PA or 1,2-diacyl-sn-glycerol 3-phosphate) by esterifying an acyl-group to the sn-2 position of the glycerol backbone. PA is then transferred to the inner mitochondrial membrane to continue cardiolipin synthesis. Fourth, magnesium-dependent phosphatidate cytidylyltransferase catalyzes the conversion of PA into CDP-diacylglycerol. Fifth, CDP-diacylglycerol--glycerol-3-phosphate 3-phosphatidyltransferase synthesizes phosphatidylglycerophosphate (PGP). Sixth, phosphatidylglycerophosphatase and protein-tyrosine phosphatase dephosphorylates PGP to form phosphatidylglycerol (PG). Last, cardiolipin synthase catalyzes the synthesis of cardiolipin by transferring a phosphatidyl group from a second CDP-diacylglycerol to PG. It requires a divalent metal cation cofactor.

References
PMID 16678169, PMID 21173190, PMID 22409430, PMID 18238778, PMID 16460752, PMID 24549054, PMID 7772607, PMID 14702039, PMID 17974005